One subsystem of ecModel_batch (SysBioChalmers/EnzymeConstrained_humanModels), a genome-scale metabolic model of Homo sapiens: 314 reactions and 27 genes (part 2 of 3).

- 1.5964e-07 prot_O14734 [extracellular] + pmet_HMR_6473 [mitochondria] → 5-carboxy-gamma-chromanol [mitochondria] + acetyl-CoA [mitochondria] + AMP [mitochondria] + H2O2 [mitochondria] + NADH [mitochondria] + PPi [mitochondria]. (No6), encoded by ACOT8.
- 4.9017e-08 prot_P30084 [extracellular] + pmet_HMR_6473 [mitochondria] → 5-carboxy-gamma-chromanol [mitochondria] + acetyl-CoA [mitochondria] + AMP [mitochondria] + H2O2 [mitochondria] + NADH [mitochondria] + PPi [mitochondria]. (No7), encoded by ECHS1.
- 4.6296e-05 prot_Q6PCB7 [extracellular] + pmet_HMR_6473 [mitochondria] → 5-carboxy-gamma-chromanol [mitochondria] + acetyl-CoA [mitochondria] + AMP [mitochondria] + H2O2 [mitochondria] + NADH [mitochondria] + PPi [mitochondria]. (No8), encoded by SLC27A1.
- 1.4172e-06 prot_P51659 [extracellular] + pmet_HMR_6473 [mitochondria] → 5-carboxy-gamma-chromanol [mitochondria] + acetyl-CoA [mitochondria] + AMP [mitochondria] + H2O2 [mitochondria] + NADH [mitochondria] + PPi [mitochondria]. (No9), encoded by HSD17B4.
- 1.8769e-05 prot_P55084 [extracellular] + pmet_HMR_6473 [mitochondria] → 5-carboxy-gamma-chromanol [mitochondria] + acetyl-CoA [mitochondria] + AMP [mitochondria] + H2O2 [mitochondria] + NADH [mitochondria] + PPi [mitochondria]. (No10), encoded by HADHB.
- 1.5288e-07 prot_Q16836 [extracellular] + pmet_HMR_6473 [mitochondria] → 5-carboxy-gamma-chromanol [mitochondria] + acetyl-CoA [mitochondria] + AMP [mitochondria] + H2O2 [mitochondria] + NADH [mitochondria] + PPi [mitochondria]. (No11), encoded by HADH.
- 0.0095785 prot_O14975 [extracellular] + pmet_HMR_6473 [mitochondria] → 5-carboxy-gamma-chromanol [mitochondria] + acetyl-CoA [mitochondria] + AMP [mitochondria] + H2O2 [mitochondria] + NADH [mitochondria] + PPi [mitochondria]. (No12), encoded by SLC27A2.
- 4.6296e-05 prot_Q5K4L6 [extracellular] + pmet_HMR_6473 [mitochondria] → 5-carboxy-gamma-chromanol [mitochondria] + acetyl-CoA [mitochondria] + AMP [mitochondria] + H2O2 [mitochondria] + NADH [mitochondria] + PPi [mitochondria]. (No13), encoded by SLC27A3.
- 4.6296e-05 prot_Q4L235 [extracellular] + pmet_HMR_6473 [mitochondria] → 5-carboxy-gamma-chromanol [mitochondria] + acetyl-CoA [mitochondria] + AMP [mitochondria] + H2O2 [mitochondria] + NADH [mitochondria] + PPi [mitochondria]. (No14), encoded by AASDH.
- 12.8601 prot_Q15067 [extracellular] + pmet_HMR_6473 [mitochondria] → 5-carboxy-gamma-chromanol [mitochondria] + acetyl-CoA [mitochondria] + AMP [mitochondria] + H2O2 [mitochondria] + NADH [mitochondria] + PPi [mitochondria]. (No15), encoded by ACOX1.
- 4.6296e-05 prot_Q96CM8 [extracellular] + pmet_HMR_6473 [mitochondria] → 5-carboxy-gamma-chromanol [mitochondria] + acetyl-CoA [mitochondria] + AMP [mitochondria] + H2O2 [mitochondria] + NADH [mitochondria] + PPi [mitochondria]. (No16), encoded by ACSF2.
- 4.6296e-05 prot_Q6P1M0 [extracellular] + pmet_HMR_6473 [mitochondria] → 5-carboxy-gamma-chromanol [mitochondria] + acetyl-CoA [mitochondria] + AMP [mitochondria] + H2O2 [mitochondria] + NADH [mitochondria] + PPi [mitochondria]. (No17), encoded by SLC27A4.
- 1.8769e-05 prot_P42765 [extracellular] + pmet_HMR_6473 [mitochondria] → 5-carboxy-gamma-chromanol [mitochondria] + acetyl-CoA [mitochondria] + AMP [mitochondria] + H2O2 [mitochondria] + NADH [mitochondria] + PPi [mitochondria]. (No18), encoded by ACAA2.
- 4.6296e-05 prot_Q4G176 [extracellular] + pmet_HMR_6473 [mitochondria] → 5-carboxy-gamma-chromanol [mitochondria] + acetyl-CoA [mitochondria] + AMP [mitochondria] + H2O2 [mitochondria] + NADH [mitochondria] + PPi [mitochondria]. (No19), encoded by ACSF3.
- 4.5612e-06 prot_Q9UHK6 [extracellular] + pmet_HMR_6473 [mitochondria] → 5-carboxy-gamma-chromanol [mitochondria] + acetyl-CoA [mitochondria] + AMP [mitochondria] + H2O2 [mitochondria] + NADH [mitochondria] + PPi [mitochondria]. (No20), encoded by AMACR.
- 1.5288e-07 prot_Q99714 [extracellular] + pmet_HMR_6472 [mitochondria] → 7-carboxy-gamma-chromanol [mitochondria] + AMP [mitochondria] + H2O2 [mitochondria] + NADH [mitochondria] + PPi [mitochondria] + propanoyl-CoA [mitochondria]. (No2), encoded by HSD17B10.
- 2.3837e-06 prot_P40939 [extracellular] + pmet_HMR_6472 [mitochondria] → 7-carboxy-gamma-chromanol [mitochondria] + AMP [mitochondria] + H2O2 [mitochondria] + NADH [mitochondria] + PPi [mitochondria] + propanoyl-CoA [mitochondria]. (No3), encoded by HADHA.
- 12.8601 prot_O15254 [extracellular] + pmet_HMR_6472 [mitochondria] → 7-carboxy-gamma-chromanol [mitochondria] + AMP [mitochondria] + H2O2 [mitochondria] + NADH [mitochondria] + PPi [mitochondria] + propanoyl-CoA [mitochondria]. (No4), encoded by ACOX3.
- 8.4175e-07 prot_O00154 [extracellular] + pmet_HMR_6472 [mitochondria] → 7-carboxy-gamma-chromanol [mitochondria] + AMP [mitochondria] + H2O2 [mitochondria] + NADH [mitochondria] + PPi [mitochondria] + propanoyl-CoA [mitochondria]. (No5), encoded by ACOT7.
- 1.5964e-07 prot_O14734 [extracellular] + pmet_HMR_6472 [mitochondria] → 7-carboxy-gamma-chromanol [mitochondria] + AMP [mitochondria] + H2O2 [mitochondria] + NADH [mitochondria] + PPi [mitochondria] + propanoyl-CoA [mitochondria]. (No6), encoded by ACOT8.
- 4.9017e-08 prot_P30084 [extracellular] + pmet_HMR_6472 [mitochondria] → 7-carboxy-gamma-chromanol [mitochondria] + AMP [mitochondria] + H2O2 [mitochondria] + NADH [mitochondria] + PPi [mitochondria] + propanoyl-CoA [mitochondria]. (No7), encoded by ECHS1.
- 4.6296e-05 prot_Q6PCB7 [extracellular] + pmet_HMR_6472 [mitochondria] → 7-carboxy-gamma-chromanol [mitochondria] + AMP [mitochondria] + H2O2 [mitochondria] + NADH [mitochondria] + PPi [mitochondria] + propanoyl-CoA [mitochondria]. (No8), encoded by SLC27A1.
- 1.4172e-06 prot_P51659 [extracellular] + pmet_HMR_6472 [mitochondria] → 7-carboxy-gamma-chromanol [mitochondria] + AMP [mitochondria] + H2O2 [mitochondria] + NADH [mitochondria] + PPi [mitochondria] + propanoyl-CoA [mitochondria]. (No9), encoded by HSD17B4.
- 1.8769e-05 prot_P55084 [extracellular] + pmet_HMR_6472 [mitochondria] → 7-carboxy-gamma-chromanol [mitochondria] + AMP [mitochondria] + H2O2 [mitochondria] + NADH [mitochondria] + PPi [mitochondria] + propanoyl-CoA [mitochondria]. (No10), encoded by HADHB.
- 1.5288e-07 prot_Q16836 [extracellular] + pmet_HMR_6472 [mitochondria] → 7-carboxy-gamma-chromanol [mitochondria] + AMP [mitochondria] + H2O2 [mitochondria] + NADH [mitochondria] + PPi [mitochondria] + propanoyl-CoA [mitochondria]. (No11), encoded by HADH.
- 0.0095785 prot_O14975 [extracellular] + pmet_HMR_6472 [mitochondria] → 7-carboxy-gamma-chromanol [mitochondria] + AMP [mitochondria] + H2O2 [mitochondria] + NADH [mitochondria] + PPi [mitochondria] + propanoyl-CoA [mitochondria]. (No12), encoded by SLC27A2.
- 4.6296e-05 prot_Q5K4L6 [extracellular] + pmet_HMR_6472 [mitochondria] → 7-carboxy-gamma-chromanol [mitochondria] + AMP [mitochondria] + H2O2 [mitochondria] + NADH [mitochondria] + PPi [mitochondria] + propanoyl-CoA [mitochondria]. (No13), encoded by SLC27A3.
- 4.6296e-05 prot_Q4L235 [extracellular] + pmet_HMR_6472 [mitochondria] → 7-carboxy-gamma-chromanol [mitochondria] + AMP [mitochondria] + H2O2 [mitochondria] + NADH [mitochondria] + PPi [mitochondria] + propanoyl-CoA [mitochondria]. (No14), encoded by AASDH.
- 12.8601 prot_Q15067 [extracellular] + pmet_HMR_6472 [mitochondria] → 7-carboxy-gamma-chromanol [mitochondria] + AMP [mitochondria] + H2O2 [mitochondria] + NADH [mitochondria] + PPi [mitochondria] + propanoyl-CoA [mitochondria]. (No15), encoded by ACOX1.
- 4.6296e-05 prot_Q96CM8 [extracellular] + pmet_HMR_6472 [mitochondria] → 7-carboxy-gamma-chromanol [mitochondria] + AMP [mitochondria] + H2O2 [mitochondria] + NADH [mitochondria] + PPi [mitochondria] + propanoyl-CoA [mitochondria]. (No16), encoded by ACSF2.
- 4.6296e-05 prot_Q6P1M0 [extracellular] + pmet_HMR_6472 [mitochondria] → 7-carboxy-gamma-chromanol [mitochondria] + AMP [mitochondria] + H2O2 [mitochondria] + NADH [mitochondria] + PPi [mitochondria] + propanoyl-CoA [mitochondria]. (No17), encoded by SLC27A4.
- 1.8769e-05 prot_P42765 [extracellular] + pmet_HMR_6472 [mitochondria] → 7-carboxy-gamma-chromanol [mitochondria] + AMP [mitochondria] + H2O2 [mitochondria] + NADH [mitochondria] + PPi [mitochondria] + propanoyl-CoA [mitochondria]. (No18), encoded by ACAA2.
- 4.6296e-05 prot_Q4G176 [extracellular] + pmet_HMR_6472 [mitochondria] → 7-carboxy-gamma-chromanol [mitochondria] + AMP [mitochondria] + H2O2 [mitochondria] + NADH [mitochondria] + PPi [mitochondria] + propanoyl-CoA [mitochondria]. (No19), encoded by ACSF3.
- 4.5612e-06 prot_Q9UHK6 [extracellular] + pmet_HMR_6472 [mitochondria] → 7-carboxy-gamma-chromanol [mitochondria] + AMP [mitochondria] + H2O2 [mitochondria] + NADH [mitochondria] + PPi [mitochondria] + propanoyl-CoA [mitochondria]. (No20), encoded by AMACR.
- 1.5288e-07 prot_Q99714 [extracellular] + pmet_HMR_6471 [mitochondria] → 9-carboxy-gamma-chromanol [mitochondria] + acetyl-CoA [mitochondria] + AMP [mitochondria] + H2O2 [mitochondria] + NADH [mitochondria] + PPi [mitochondria]. (No2), encoded by HSD17B10.
- 2.3837e-06 prot_P40939 [extracellular] + pmet_HMR_6471 [mitochondria] → 9-carboxy-gamma-chromanol [mitochondria] + acetyl-CoA [mitochondria] + AMP [mitochondria] + H2O2 [mitochondria] + NADH [mitochondria] + PPi [mitochondria]. (No3), encoded by HADHA.
- 12.8601 prot_O15254 [extracellular] + pmet_HMR_6471 [mitochondria] → 9-carboxy-gamma-chromanol [mitochondria] + acetyl-CoA [mitochondria] + AMP [mitochondria] + H2O2 [mitochondria] + NADH [mitochondria] + PPi [mitochondria]. (No4), encoded by ACOX3.
- 8.4175e-07 prot_O00154 [extracellular] + pmet_HMR_6471 [mitochondria] → 9-carboxy-gamma-chromanol [mitochondria] + acetyl-CoA [mitochondria] + AMP [mitochondria] + H2O2 [mitochondria] + NADH [mitochondria] + PPi [mitochondria]. (No5), encoded by ACOT7.
- 1.5964e-07 prot_O14734 [extracellular] + pmet_HMR_6471 [mitochondria] → 9-carboxy-gamma-chromanol [mitochondria] + acetyl-CoA [mitochondria] + AMP [mitochondria] + H2O2 [mitochondria] + NADH [mitochondria] + PPi [mitochondria]. (No6), encoded by ACOT8.
- 4.9017e-08 prot_P30084 [extracellular] + pmet_HMR_6471 [mitochondria] → 9-carboxy-gamma-chromanol [mitochondria] + acetyl-CoA [mitochondria] + AMP [mitochondria] + H2O2 [mitochondria] + NADH [mitochondria] + PPi [mitochondria]. (No7), encoded by ECHS1.
- 4.6296e-05 prot_Q6PCB7 [extracellular] + pmet_HMR_6471 [mitochondria] → 9-carboxy-gamma-chromanol [mitochondria] + acetyl-CoA [mitochondria] + AMP [mitochondria] + H2O2 [mitochondria] + NADH [mitochondria] + PPi [mitochondria]. (No8), encoded by SLC27A1.
- 1.4172e-06 prot_P51659 [extracellular] + pmet_HMR_6471 [mitochondria] → 9-carboxy-gamma-chromanol [mitochondria] + acetyl-CoA [mitochondria] + AMP [mitochondria] + H2O2 [mitochondria] + NADH [mitochondria] + PPi [mitochondria]. (No9), encoded by HSD17B4.
- 1.8769e-05 prot_P55084 [extracellular] + pmet_HMR_6471 [mitochondria] → 9-carboxy-gamma-chromanol [mitochondria] + acetyl-CoA [mitochondria] + AMP [mitochondria] + H2O2 [mitochondria] + NADH [mitochondria] + PPi [mitochondria]. (No10), encoded by HADHB.
- 1.5288e-07 prot_Q16836 [extracellular] + pmet_HMR_6471 [mitochondria] → 9-carboxy-gamma-chromanol [mitochondria] + acetyl-CoA [mitochondria] + AMP [mitochondria] + H2O2 [mitochondria] + NADH [mitochondria] + PPi [mitochondria]. (No11), encoded by HADH.
- 0.0095785 prot_O14975 [extracellular] + pmet_HMR_6471 [mitochondria] → 9-carboxy-gamma-chromanol [mitochondria] + acetyl-CoA [mitochondria] + AMP [mitochondria] + H2O2 [mitochondria] + NADH [mitochondria] + PPi [mitochondria]. (No12), encoded by SLC27A2.
- 4.6296e-05 prot_Q5K4L6 [extracellular] + pmet_HMR_6471 [mitochondria] → 9-carboxy-gamma-chromanol [mitochondria] + acetyl-CoA [mitochondria] + AMP [mitochondria] + H2O2 [mitochondria] + NADH [mitochondria] + PPi [mitochondria]. (No13), encoded by SLC27A3.
- 4.6296e-05 prot_Q4L235 [extracellular] + pmet_HMR_6471 [mitochondria] → 9-carboxy-gamma-chromanol [mitochondria] + acetyl-CoA [mitochondria] + AMP [mitochondria] + H2O2 [mitochondria] + NADH [mitochondria] + PPi [mitochondria]. (No14), encoded by AASDH.
- 12.8601 prot_Q15067 [extracellular] + pmet_HMR_6471 [mitochondria] → 9-carboxy-gamma-chromanol [mitochondria] + acetyl-CoA [mitochondria] + AMP [mitochondria] + H2O2 [mitochondria] + NADH [mitochondria] + PPi [mitochondria]. (No15), encoded by ACOX1.
- 4.6296e-05 prot_Q96CM8 [extracellular] + pmet_HMR_6471 [mitochondria] → 9-carboxy-gamma-chromanol [mitochondria] + acetyl-CoA [mitochondria] + AMP [mitochondria] + H2O2 [mitochondria] + NADH [mitochondria] + PPi [mitochondria]. (No16), encoded by ACSF2.
- 4.6296e-05 prot_Q6P1M0 [extracellular] + pmet_HMR_6471 [mitochondria] → 9-carboxy-gamma-chromanol [mitochondria] + acetyl-CoA [mitochondria] + AMP [mitochondria] + H2O2 [mitochondria] + NADH [mitochondria] + PPi [mitochondria]. (No17), encoded by SLC27A4.
- 1.8769e-05 prot_P42765 [extracellular] + pmet_HMR_6471 [mitochondria] → 9-carboxy-gamma-chromanol [mitochondria] + acetyl-CoA [mitochondria] + AMP [mitochondria] + H2O2 [mitochondria] + NADH [mitochondria] + PPi [mitochondria]. (No18), encoded by ACAA2.
- 4.6296e-05 prot_Q4G176 [extracellular] + pmet_HMR_6471 [mitochondria] → 9-carboxy-gamma-chromanol [mitochondria] + acetyl-CoA [mitochondria] + AMP [mitochondria] + H2O2 [mitochondria] + NADH [mitochondria] + PPi [mitochondria]. (No19), encoded by ACSF3.
- 4.5612e-06 prot_Q9UHK6 [extracellular] + pmet_HMR_6471 [mitochondria] → 9-carboxy-gamma-chromanol [mitochondria] + acetyl-CoA [mitochondria] + AMP [mitochondria] + H2O2 [mitochondria] + NADH [mitochondria] + PPi [mitochondria]. (No20), encoded by AMACR.
- 13-carboxy-alpha-tocopherol + ATP + CoA + H+ + H2O + NAD+ + O2 → 11-carboxy-alpha-chromanol + AMP + H2O2 + NADH + PPi + propanoyl-CoA in the mitochondria. HMR_6482, no gene assigned.
- 11-carboxy-alpha-chromanol + ATP + CoA + H+ + H2O + NAD+ + O2 → pmet_HMR_6484 in the mitochondria. (arm), encoded by ACAA1 or HSD17B10 or HADHA or ACOX3 or ACOT7 or ACOT8 or ECHS1 or SLC27A1 or HSD17B4 or HADHB or HADH or SLC27A2 or SLC27A3 or AASDH or ACOX1 or ACSF2 or SLC27A4 or ACAA2 or ACSF3 or AMACR.
- 1.8769e-05 prot_P09110 [extracellular] + pmet_HMR_6484 [mitochondria] → 9-carboxy-alpha-chromanol [mitochondria] + acetyl-CoA [mitochondria] + AMP [mitochondria] + H2O2 [mitochondria] + NADH [mitochondria] + PPi [mitochondria]. (No1), encoded by ACAA1.
- 9-carboxy-alpha-chromanol + ATP + CoA + H+ + H2O + NAD+ + O2 → pmet_HMR_6486 in the mitochondria. (arm), encoded by ACAA1 or HSD17B10 or HADHA or ACOX3 or ACOT7 or ACOT8 or ECHS1 or SLC27A1 or HSD17B4 or HADHB or HADH or SLC27A2 or SLC27A3 or AASDH or ACOX1 or ACSF2 or SLC27A4 or ACAA2 or ACSF3 or AMACR.
- 1.8769e-05 prot_P09110 [extracellular] + pmet_HMR_6486 [mitochondria] → 7-carboxy-alpha-chromanol [mitochondria] + AMP [mitochondria] + H2O2 [mitochondria] + NADH [mitochondria] + PPi [mitochondria] + propanoyl-CoA [mitochondria]. (No1), encoded by ACAA1.
- 7-carboxy-alpha-chromanol + ATP + CoA + H+ + H2O + NAD+ + O2 → 5-carboxy-alpha-chromanol + acetyl-CoA + AMP + H2O2 + NADH + PPi in the mitochondria. HMR_6488, no gene assigned.
- 5-carboxy-alpha-chromanol + ATP + CoA + H+ + H2O + NAD+ + O2 → pmet_HMR_6436 in the mitochondria. (arm), encoded by ACAA1 or HSD17B10 or HADHA or ACOX3 or ACOT7 or ACOT8 or ECHS1 or SLC27A1 or HSD17B4 or HADHB or HADH or SLC27A2 or SLC27A3 or AASDH or ACOX1 or ACSF2 or SLC27A4 or ACAA2 or ACSF3 or AMACR.
- 1.8769e-05 prot_P09110 [extracellular] + pmet_HMR_6436 [mitochondria] → 3-carboxy-alpha-chromanol [mitochondria] + AMP [mitochondria] + H2O2 [mitochondria] + NADH [mitochondria] + PPi [mitochondria] + propanoyl-CoA [mitochondria]. (No1), encoded by ACAA1.
- 1.5288e-07 prot_Q99714 [extracellular] + pmet_HMR_6436 [mitochondria] → 3-carboxy-alpha-chromanol [mitochondria] + AMP [mitochondria] + H2O2 [mitochondria] + NADH [mitochondria] + PPi [mitochondria] + propanoyl-CoA [mitochondria]. (No2), encoded by HSD17B10.
- 2.3837e-06 prot_P40939 [extracellular] + pmet_HMR_6436 [mitochondria] → 3-carboxy-alpha-chromanol [mitochondria] + AMP [mitochondria] + H2O2 [mitochondria] + NADH [mitochondria] + PPi [mitochondria] + propanoyl-CoA [mitochondria]. (No3), encoded by HADHA.
- 12.8601 prot_O15254 [extracellular] + pmet_HMR_6436 [mitochondria] → 3-carboxy-alpha-chromanol [mitochondria] + AMP [mitochondria] + H2O2 [mitochondria] + NADH [mitochondria] + PPi [mitochondria] + propanoyl-CoA [mitochondria]. (No4), encoded by ACOX3.
- 8.4175e-07 prot_O00154 [extracellular] + pmet_HMR_6436 [mitochondria] → 3-carboxy-alpha-chromanol [mitochondria] + AMP [mitochondria] + H2O2 [mitochondria] + NADH [mitochondria] + PPi [mitochondria] + propanoyl-CoA [mitochondria]. (No5), encoded by ACOT7.
- 1.5964e-07 prot_O14734 [extracellular] + pmet_HMR_6436 [mitochondria] → 3-carboxy-alpha-chromanol [mitochondria] + AMP [mitochondria] + H2O2 [mitochondria] + NADH [mitochondria] + PPi [mitochondria] + propanoyl-CoA [mitochondria]. (No6), encoded by ACOT8.
- 4.9017e-08 prot_P30084 [extracellular] + pmet_HMR_6436 [mitochondria] → 3-carboxy-alpha-chromanol [mitochondria] + AMP [mitochondria] + H2O2 [mitochondria] + NADH [mitochondria] + PPi [mitochondria] + propanoyl-CoA [mitochondria]. (No7), encoded by ECHS1.
- 4.6296e-05 prot_Q6PCB7 [extracellular] + pmet_HMR_6436 [mitochondria] → 3-carboxy-alpha-chromanol [mitochondria] + AMP [mitochondria] + H2O2 [mitochondria] + NADH [mitochondria] + PPi [mitochondria] + propanoyl-CoA [mitochondria]. (No8), encoded by SLC27A1.
- 1.4172e-06 prot_P51659 [extracellular] + pmet_HMR_6436 [mitochondria] → 3-carboxy-alpha-chromanol [mitochondria] + AMP [mitochondria] + H2O2 [mitochondria] + NADH [mitochondria] + PPi [mitochondria] + propanoyl-CoA [mitochondria]. (No9), encoded by HSD17B4.
- 1.8769e-05 prot_P55084 [extracellular] + pmet_HMR_6436 [mitochondria] → 3-carboxy-alpha-chromanol [mitochondria] + AMP [mitochondria] + H2O2 [mitochondria] + NADH [mitochondria] + PPi [mitochondria] + propanoyl-CoA [mitochondria]. (No10), encoded by HADHB.
- 1.5288e-07 prot_Q16836 [extracellular] + pmet_HMR_6436 [mitochondria] → 3-carboxy-alpha-chromanol [mitochondria] + AMP [mitochondria] + H2O2 [mitochondria] + NADH [mitochondria] + PPi [mitochondria] + propanoyl-CoA [mitochondria]. (No11), encoded by HADH.
- 0.0095785 prot_O14975 [extracellular] + pmet_HMR_6436 [mitochondria] → 3-carboxy-alpha-chromanol [mitochondria] + AMP [mitochondria] + H2O2 [mitochondria] + NADH [mitochondria] + PPi [mitochondria] + propanoyl-CoA [mitochondria]. (No12), encoded by SLC27A2.
- 4.6296e-05 prot_Q5K4L6 [extracellular] + pmet_HMR_6436 [mitochondria] → 3-carboxy-alpha-chromanol [mitochondria] + AMP [mitochondria] + H2O2 [mitochondria] + NADH [mitochondria] + PPi [mitochondria] + propanoyl-CoA [mitochondria]. (No13), encoded by SLC27A3.
- 4.6296e-05 prot_Q4L235 [extracellular] + pmet_HMR_6436 [mitochondria] → 3-carboxy-alpha-chromanol [mitochondria] + AMP [mitochondria] + H2O2 [mitochondria] + NADH [mitochondria] + PPi [mitochondria] + propanoyl-CoA [mitochondria]. (No14), encoded by AASDH.
- 12.8601 prot_Q15067 [extracellular] + pmet_HMR_6436 [mitochondria] → 3-carboxy-alpha-chromanol [mitochondria] + AMP [mitochondria] + H2O2 [mitochondria] + NADH [mitochondria] + PPi [mitochondria] + propanoyl-CoA [mitochondria]. (No15), encoded by ACOX1.
- 4.6296e-05 prot_Q96CM8 [extracellular] + pmet_HMR_6436 [mitochondria] → 3-carboxy-alpha-chromanol [mitochondria] + AMP [mitochondria] + H2O2 [mitochondria] + NADH [mitochondria] + PPi [mitochondria] + propanoyl-CoA [mitochondria]. (No16), encoded by ACSF2.
- 4.6296e-05 prot_Q6P1M0 [extracellular] + pmet_HMR_6436 [mitochondria] → 3-carboxy-alpha-chromanol [mitochondria] + AMP [mitochondria] + H2O2 [mitochondria] + NADH [mitochondria] + PPi [mitochondria] + propanoyl-CoA [mitochondria]. (No17), encoded by SLC27A4.
- 1.8769e-05 prot_P42765 [extracellular] + pmet_HMR_6436 [mitochondria] → 3-carboxy-alpha-chromanol [mitochondria] + AMP [mitochondria] + H2O2 [mitochondria] + NADH [mitochondria] + PPi [mitochondria] + propanoyl-CoA [mitochondria]. (No18), encoded by ACAA2.
- 4.6296e-05 prot_Q4G176 [extracellular] + pmet_HMR_6436 [mitochondria] → 3-carboxy-alpha-chromanol [mitochondria] + AMP [mitochondria] + H2O2 [mitochondria] + NADH [mitochondria] + PPi [mitochondria] + propanoyl-CoA [mitochondria]. (No19), encoded by ACSF3.
- 4.5612e-06 prot_Q9UHK6 [extracellular] + pmet_HMR_6436 [mitochondria] → 3-carboxy-alpha-chromanol [mitochondria] + AMP [mitochondria] + H2O2 [mitochondria] + NADH [mitochondria] + PPi [mitochondria] + propanoyl-CoA [mitochondria]. (No20), encoded by AMACR.
- 1.5288e-07 prot_Q99714 [extracellular] + pmet_HMR_6486 [mitochondria] → 7-carboxy-alpha-chromanol [mitochondria] + AMP [mitochondria] + H2O2 [mitochondria] + NADH [mitochondria] + PPi [mitochondria] + propanoyl-CoA [mitochondria]. (No2), encoded by HSD17B10.
- 2.3837e-06 prot_P40939 [extracellular] + pmet_HMR_6486 [mitochondria] → 7-carboxy-alpha-chromanol [mitochondria] + AMP [mitochondria] + H2O2 [mitochondria] + NADH [mitochondria] + PPi [mitochondria] + propanoyl-CoA [mitochondria]. (No3), encoded by HADHA.
- 12.8601 prot_O15254 [extracellular] + pmet_HMR_6486 [mitochondria] → 7-carboxy-alpha-chromanol [mitochondria] + AMP [mitochondria] + H2O2 [mitochondria] + NADH [mitochondria] + PPi [mitochondria] + propanoyl-CoA [mitochondria]. (No4), encoded by ACOX3.
- 8.4175e-07 prot_O00154 [extracellular] + pmet_HMR_6486 [mitochondria] → 7-carboxy-alpha-chromanol [mitochondria] + AMP [mitochondria] + H2O2 [mitochondria] + NADH [mitochondria] + PPi [mitochondria] + propanoyl-CoA [mitochondria]. (No5), encoded by ACOT7.
- 1.5964e-07 prot_O14734 [extracellular] + pmet_HMR_6486 [mitochondria] → 7-carboxy-alpha-chromanol [mitochondria] + AMP [mitochondria] + H2O2 [mitochondria] + NADH [mitochondria] + PPi [mitochondria] + propanoyl-CoA [mitochondria]. (No6), encoded by ACOT8.
- 4.9017e-08 prot_P30084 [extracellular] + pmet_HMR_6486 [mitochondria] → 7-carboxy-alpha-chromanol [mitochondria] + AMP [mitochondria] + H2O2 [mitochondria] + NADH [mitochondria] + PPi [mitochondria] + propanoyl-CoA [mitochondria]. (No7), encoded by ECHS1.
- 4.6296e-05 prot_Q6PCB7 [extracellular] + pmet_HMR_6486 [mitochondria] → 7-carboxy-alpha-chromanol [mitochondria] + AMP [mitochondria] + H2O2 [mitochondria] + NADH [mitochondria] + PPi [mitochondria] + propanoyl-CoA [mitochondria]. (No8), encoded by SLC27A1.
- 1.4172e-06 prot_P51659 [extracellular] + pmet_HMR_6486 [mitochondria] → 7-carboxy-alpha-chromanol [mitochondria] + AMP [mitochondria] + H2O2 [mitochondria] + NADH [mitochondria] + PPi [mitochondria] + propanoyl-CoA [mitochondria]. (No9), encoded by HSD17B4.
- 1.8769e-05 prot_P55084 [extracellular] + pmet_HMR_6486 [mitochondria] → 7-carboxy-alpha-chromanol [mitochondria] + AMP [mitochondria] + H2O2 [mitochondria] + NADH [mitochondria] + PPi [mitochondria] + propanoyl-CoA [mitochondria]. (No10), encoded by HADHB.
- 1.5288e-07 prot_Q16836 [extracellular] + pmet_HMR_6486 [mitochondria] → 7-carboxy-alpha-chromanol [mitochondria] + AMP [mitochondria] + H2O2 [mitochondria] + NADH [mitochondria] + PPi [mitochondria] + propanoyl-CoA [mitochondria]. (No11), encoded by HADH.
- 0.0095785 prot_O14975 [extracellular] + pmet_HMR_6486 [mitochondria] → 7-carboxy-alpha-chromanol [mitochondria] + AMP [mitochondria] + H2O2 [mitochondria] + NADH [mitochondria] + PPi [mitochondria] + propanoyl-CoA [mitochondria]. (No12), encoded by SLC27A2.
- 4.6296e-05 prot_Q5K4L6 [extracellular] + pmet_HMR_6486 [mitochondria] → 7-carboxy-alpha-chromanol [mitochondria] + AMP [mitochondria] + H2O2 [mitochondria] + NADH [mitochondria] + PPi [mitochondria] + propanoyl-CoA [mitochondria]. (No13), encoded by SLC27A3.
- 4.6296e-05 prot_Q4L235 [extracellular] + pmet_HMR_6486 [mitochondria] → 7-carboxy-alpha-chromanol [mitochondria] + AMP [mitochondria] + H2O2 [mitochondria] + NADH [mitochondria] + PPi [mitochondria] + propanoyl-CoA [mitochondria]. (No14), encoded by AASDH.
- 12.8601 prot_Q15067 [extracellular] + pmet_HMR_6486 [mitochondria] → 7-carboxy-alpha-chromanol [mitochondria] + AMP [mitochondria] + H2O2 [mitochondria] + NADH [mitochondria] + PPi [mitochondria] + propanoyl-CoA [mitochondria]. (No15), encoded by ACOX1.
- 4.6296e-05 prot_Q96CM8 [extracellular] + pmet_HMR_6486 [mitochondria] → 7-carboxy-alpha-chromanol [mitochondria] + AMP [mitochondria] + H2O2 [mitochondria] + NADH [mitochondria] + PPi [mitochondria] + propanoyl-CoA [mitochondria]. (No16), encoded by ACSF2.
- 4.6296e-05 prot_Q6P1M0 [extracellular] + pmet_HMR_6486 [mitochondria] → 7-carboxy-alpha-chromanol [mitochondria] + AMP [mitochondria] + H2O2 [mitochondria] + NADH [mitochondria] + PPi [mitochondria] + propanoyl-CoA [mitochondria]. (No17), encoded by SLC27A4.
- 1.8769e-05 prot_P42765 [extracellular] + pmet_HMR_6486 [mitochondria] → 7-carboxy-alpha-chromanol [mitochondria] + AMP [mitochondria] + H2O2 [mitochondria] + NADH [mitochondria] + PPi [mitochondria] + propanoyl-CoA [mitochondria]. (No18), encoded by ACAA2.
- 4.6296e-05 prot_Q4G176 [extracellular] + pmet_HMR_6486 [mitochondria] → 7-carboxy-alpha-chromanol [mitochondria] + AMP [mitochondria] + H2O2 [mitochondria] + NADH [mitochondria] + PPi [mitochondria] + propanoyl-CoA [mitochondria]. (No19), encoded by ACSF3.
- 4.5612e-06 prot_Q9UHK6 [extracellular] + pmet_HMR_6486 [mitochondria] → 7-carboxy-alpha-chromanol [mitochondria] + AMP [mitochondria] + H2O2 [mitochondria] + NADH [mitochondria] + PPi [mitochondria] + propanoyl-CoA [mitochondria]. (No20), encoded by AMACR.
- 1.5288e-07 prot_Q99714 [extracellular] + pmet_HMR_6484 [mitochondria] → 9-carboxy-alpha-chromanol [mitochondria] + acetyl-CoA [mitochondria] + AMP [mitochondria] + H2O2 [mitochondria] + NADH [mitochondria] + PPi [mitochondria]. (No2), encoded by HSD17B10.
- 2.3837e-06 prot_P40939 [extracellular] + pmet_HMR_6484 [mitochondria] → 9-carboxy-alpha-chromanol [mitochondria] + acetyl-CoA [mitochondria] + AMP [mitochondria] + H2O2 [mitochondria] + NADH [mitochondria] + PPi [mitochondria]. (No3), encoded by HADHA.
- 12.8601 prot_O15254 [extracellular] + pmet_HMR_6484 [mitochondria] → 9-carboxy-alpha-chromanol [mitochondria] + acetyl-CoA [mitochondria] + AMP [mitochondria] + H2O2 [mitochondria] + NADH [mitochondria] + PPi [mitochondria]. (No4), encoded by ACOX3.
- 8.4175e-07 prot_O00154 [extracellular] + pmet_HMR_6484 [mitochondria] → 9-carboxy-alpha-chromanol [mitochondria] + acetyl-CoA [mitochondria] + AMP [mitochondria] + H2O2 [mitochondria] + NADH [mitochondria] + PPi [mitochondria]. (No5), encoded by ACOT7.
- 1.5964e-07 prot_O14734 [extracellular] + pmet_HMR_6484 [mitochondria] → 9-carboxy-alpha-chromanol [mitochondria] + acetyl-CoA [mitochondria] + AMP [mitochondria] + H2O2 [mitochondria] + NADH [mitochondria] + PPi [mitochondria]. (No6), encoded by ACOT8.
- 4.9017e-08 prot_P30084 [extracellular] + pmet_HMR_6484 [mitochondria] → 9-carboxy-alpha-chromanol [mitochondria] + acetyl-CoA [mitochondria] + AMP [mitochondria] + H2O2 [mitochondria] + NADH [mitochondria] + PPi [mitochondria]. (No7), encoded by ECHS1.
- 4.6296e-05 prot_Q6PCB7 [extracellular] + pmet_HMR_6484 [mitochondria] → 9-carboxy-alpha-chromanol [mitochondria] + acetyl-CoA [mitochondria] + AMP [mitochondria] + H2O2 [mitochondria] + NADH [mitochondria] + PPi [mitochondria]. (No8), encoded by SLC27A1.

Subsystem: Vitamin E metabolism